One subsystem of AGORA2 Bacillus cereus HuB1 1, a genome-scale metabolic model of Bacillus cereus HuB1 1, version 2.01: 14 reactions and 12 genes.

1. Cobinamide adenyltransferase, EC 2.5.1.17
   ATP + Cobinamide + H+ <=> Adenosyl cobinamide + triphosphate(5-)  (cytosol)

2. adenosylcobinamide amidohydrolase, EC 3.5.1.90
   adenosyl-cobyric acid + 1-Aminopropan-2-ol <=> Adenosyl cobinamide + H2O  (cytosol)
   Genes: WP_000803240.1

3. Adenosyl cobinamide kinase, EC 2.7.1.156
   Adenosyl cobinamide + ATP => Adenosyl cobinamide phosphate + ADP + H+  (cytosol)

4. Adenosyl cobinamide phosphate guanyltransferase, EC 2.7.1.156
   Adenosyl cobinamide phosphate + GTP + H+ => Adenosine-GDP-cobinamide + Diphosphate  (cytosol)

5. Adenosylcobalamin 5-phosphate synthase, EC 3.1.3.73
   Adenosine-GDP-cobinamide + N1-(alpha-D-ribosyl)-5,6-dimethylbenzimidazole => Adenosylcobalamin + GMP + H+  (cytosol)

6. precorrin-5 C1-methyltransferase, EC 2.1.1.-
   S-Adenosyl-L-methionine + cobalt-precorrin 5 + H2O => Acetaldehyde + S-Adenosyl-L-homocysteine + cobalt-precorrin 6 + H+  (cytosol)
   Genes: WP_000444386.1 or IGE_RS21850

7. S adenosyl L methionine precorrin 1 C methyltransferase
   S-Adenosyl-L-methionine + Precorrin 1 <=> S-Adenosyl-L-homocysteine + dihydrosirohydrochlorin  (cytosol)
   Genes: IGE_RS17750 or IGE_RS20830

8. S adenosyl L methionine uroporphyrinogen III C methyltransferase
   S-Adenosyl-L-methionine + Uroporphyrinogen III <=> S-Adenosyl-L-homocysteine + H+ + Precorrin 1  (cytosol)
   Genes: IGE_RS20830 or IGE_RS17750

9. sirohydrochlorin dehydrogenase (NAD), EC 1.3.1.76, 2.1.1.107
   dihydrosirohydrochlorin + NAD+ => H+ + NADH + sirohydrochlorin  (cytosol)
   Genes: 1053207.3.3611_2.peg or 1053207.3.3613_1.peg or 1053207.3.4245_1.peg or 1053207.3.4247_2.peg

10. sirohydrochlorin ferrochelatase, EC 2.1.1.107, 1.3.1.76, 4.99.1.4
   Fe2+ + sirohydrochlorin => 3 H+ + Siroheme  (cytosol)

11. Oxygen Independent coproporphyrinogen-III oxidase, EC 1.3.99.22
   2 S-Adenosyl-L-methionine + Coproporphyrinogen III => 2 CO2 + 2 5-Deoxyadenosine + 2 L-methionine + Protoporphyrinogen IX  (cytosol)
   Genes: IGE_RS23300

12. cob(I)yrinic acid a,c-diamide adenosyltransferase, EC 2.5.1.17
   ATP + Cob(I)yrinate a,c diamide + H+ => Adenosyl cobyrinate diamide + triphosphate(5-)  (cytosol)
   Genes: 1053207.3.4197_30.peg

13. adenosylcobyric acid synthase (glutamine-hydrolysing), EC 6.3.5.10
   Adenosyl cobyrinate diamide + 4 ATP + 4 L-glutamine + 4 H2O => adenosyl-cobyric acid + 4 ADP + 4 L-glutamate + 4 H+ + 4 phosphate  (cytosol)
   Genes: 1053207.3.5546.peg

14. alpha-ribazole 5-phosphate phosphatase, EC 3.1.3.-
   N1-(5-Phospho-alpha-D-ribosyl)-5,6-dimethylbenzimidazole + H2O => phosphate + N1-(alpha-D-ribosyl)-5,6-dimethylbenzimidazole  (cytosol)

Subsystem: Vitamin B12 metabolism